One subsystem of batch_ecHMR2 (SysBioChalmers/EnzymeConstrained_humanModels), a genome-scale metabolic model of Homo sapiens: 12 reactions and 8 genes.

1. Medium-Chain Acyl Coenzyme A Dehydrogenase
   4(R),8-dimethyl-nonanoyl-CoA + FAD → 4(R),8-dimethyl-trans-2-nonenoyl-CoA + FADH2  (mitochondria)
   Genes: ACADL or ACADM

2. HMR_3523
   4(R),8-dimethyl-trans-2-nonenoyl-CoA + H2O → 3(S)-hydroxy-4(R),8-dimethyl-nonanoyl-CoA  (mitochondria)
   Genes: HADHA or ECHS1

3. HMR_3524
   3(S)-hydroxy-4(R),8-dimethyl-nonanoyl-CoA + NAD+ → 3-oxo-4(R),8-dimethyl-nonanoyl-CoA + H+ + NADH  (mitochondria)
   Genes: HSD17B10 or HADHA or HADH

4. HMR_3525
   3-oxo-4(R),8-dimethyl-nonanoyl-CoA + CoA → 2(R),6-dimethyl-heptanoyl-CoA + acetyl-CoA  (mitochondria)
   Genes: HADHA or HADHB or ACAA2

5. HMR_3527
   2(S),6-dimethyl-heptanoyl-CoA + FAD → 2,6-dimethyl-trans-2-heptenoyl-CoA + FADH2  (mitochondria)
   Genes: ACADL or ACADM

6. HMR_3528
   2,6-dimethyl-trans-2-heptenoyl-CoA + H2O → 3(S)-hydroxy-2(S),6-dimethyl-heptanoyl-CoA  (mitochondria)
   Genes: HADHA or ECHS1

7. HMR_3529
   3(S)-hydroxy-2(S),6-dimethyl-heptanoyl-CoA + NAD+ → 3-oxo-(2S)-methylisocapryloyl-CoA + H+ + NADH  (mitochondria)
   Genes: HSD17B10 or HADHA or HADH

8. HMR_3530
   3-oxo-(2S)-methylisocapryloyl-CoA + CoA → 4-methyl-pentanoyl-CoA + propanoyl-CoA  (mitochondria)
   Genes: HADHA or HADHB or ACAA2

9. HMR_3531
   4-methyl-pentanoyl-CoA + FAD → 4-methyl-trans-2-pentenoyl-CoA + FADH2  (mitochondria)
   Genes: ACADL or ACADM

10. HMR_3532
   4-methyl-trans-2-pentenoyl-CoA + H2O → 3(S)-hydroxy-4-methyl-pentanoyl-CoA  (mitochondria)
   Genes: HADHA or ECHS1

11. HMR_3533
   3(S)-hydroxy-4-methyl-pentanoyl-CoA + NAD+ → 3-oxo-4-methyl-pentanoyl-CoA + H+ + NADH  (mitochondria)
   Genes: HSD17B10 or HADHA or HADH

12. HMR_3534
   3-oxo-4-methyl-pentanoyl-CoA + CoA → acetyl-CoA + isobutyryl-CoA  (mitochondria)
   Genes: HADHA or HADHB or ACAA2

Genes: ACADL, ACADM, HADHA, ECHS1, HSD17B10, HADH, HADHB, ACAA2

Subsystem: Beta oxidation of branched-chain fatty acids (mitochondrial)